# Cardiolipin Biosynthesis CL(i-16:0/17:0/18:0/25:0) (PW239575)

Organism: Homo sapiens
Category: Metabolic

## Description
Cardiolipin (CL) is an important component of the inner mitochondrial membrane where it constitutes about 20% of the total lipid composition. It is essential for the optimal function of numerous enzymes that are involved in mitochondrial energy metabolism (Wikipedia). Cardiolipin biosynthesis occurs mainly in the mitochondria, but there also exists an alternative synthesis route for CDP-diacylglycerol that takes place in the endoplasmic reticulum. This second route may supplement this pathway. All membrane-localized enzymes are coloured dark green in the image. First, dihydroxyacetone phosphate (or glycerone phosphate) from glycolysis is used by the cytosolic enzyme glycerol-3-phosphate dehydrogenase [NAD(+)] to synthesize sn-glycerol 3-phosphate. Second, the mitochondrial outer membrane enzyme glycerol-3-phosphate acyltransferase esterifies an acyl-group to the sn-1 position of sn-glycerol 3-phosphate to form 1-acyl-sn-glycerol 3-phosphate (lysophosphatidic acid or LPA). Third, the enzyme 1-acyl-sn-glycerol-3-phosphate acyltransferase converts LPA into phosphatidic acid (PA or 1,2-diacyl-sn-glycerol 3-phosphate) by esterifying an acyl-group to the sn-2 position of the glycerol backbone. PA is then transferred to the inner mitochondrial membrane to continue cardiolipin synthesis. Fourth, magnesium-dependent phosphatidate cytidylyltransferase catalyzes the conversion of PA into CDP-diacylglycerol. Fifth, CDP-diacylglycerol--glycerol-3-phosphate 3-phosphatidyltransferase synthesizes phosphatidylglycerophosphate (PGP). Sixth, phosphatidylglycerophosphatase and protein-tyrosine phosphatase dephosphorylates PGP to form phosphatidylglycerol (PG). Last, cardiolipin synthase catalyzes the synthesis of cardiolipin by transferring a phosphatidyl group from a second CDP-diacylglycerol to PG. It requires a divalent metal cation cofactor.

## Reactions among these elements
1. Dihydroxyacetone phosphate + NADH => Glycerol 3-phosphate + NAD; enzyme: Glycerol-3-phosphate dehydrogenase [NAD(+)], cytoplasmic (GPD1)

## Proteins
Glycerol-3-phosphate dehydrogenase [NAD(+)], cytoplasmic (GPD1, P21695); 1-Acyl-sn-glycerol-3-phosphate acyltransferase epsilon (AGPAT5, Q9NUQ2); Phosphatidate cytidylyltransferase 2 (CDS2, O95674); CDP-diacylglycerol--glycerol-3-phosphate 3-phosphatidyltransferase, mitochondrial (PGS1, Q32NB8); Phosphatidylglycerophosphatase and protein-tyrosine phosphatase 1 (PTPMT1, Q8WUK0); Cardiolipin synthase (CRLS1, Q9UJA2); Glycerol-3-phosphate acyltransferase

## Genes in the diagram
GPAM

## Metabolites
CDP-DG(18:0/25:0); Coenzyme A; Cytidine monophosphate; Cytidine triphosphate; Dihydroxyacetone phosphate; Glycerol 3-phosphate; Heptadecanoyl-CoA; Hydrogen Ion; Isohexadecanoyl-CoA; NAD; NADH; PG(16:0/16:0); Phosphate; Pyrophosphate; Water

## References
PMID 16678169, PMID 21173190, PMID 22409430, PMID 18238778, PMID 16460752